Path2Models BMID000000141209: Fructose and mannose metabolism
Organism: Streptococcus gallolyticus (strain ATCC BAA-2069)
18 reactions and 24 genes.
The model assigns no subsystems; reactions are grouped by the KEGG pathway of their KEGG reaction, so a group may be only a fragment of its pathway. Arrows are two-way because the pipeline did not curate directions.

1. D-fructose-1,6-bisphosphate D-glyceraldehyde-3-phosphate-lyase (glycerone-phosphate-forming) (MNXR2184_i), EC 4.1.2.13
   D-fructofuranose 1,6-bisphosphate(4-) ⇌ D-glyceraldehyde 3-phosphate + glycerone phosphate  (intracellular)
   Genes: SGGBAA2069_c02880

2. D-glyceraldehyde-3-phosphate aldose-ketose-isomerase (MNXR5115_i), EC 5.3.1.1
   glycerone phosphate ⇌ D-glyceraldehyde 3-phosphate  (intracellular)
   Genes: SGGBAA2069_c15320

3. D-Fructose 1-phosphate D-glyceraldehyde-3-phosphate-lyase (MNXR2185_i), EC 4.1.2.13
   D-glyceraldehyde + glycerone phosphate ⇌ D-fructofuranose 1-phosphate(2-)  (intracellular)
   Genes: SGGBAA2069_c02880

4. Protein-N(pai)-phosphohistidine:sugar N(pai)-phosphotransferase (MNXR59461_i), EC 2.7.1.69
   2 H(+) + Protein histidine + D-fructofuranose 1-phosphate(2-) ⇌ beta-D-fructofuranose + Protein N(pi)-phospho-L-histidine  (intracellular)
   Genes: SGGBAA2069_c03870 or SGGBAA2069_c03880 or SGGBAA2069_c03890 or SGGBAA2069_c09330 or SGGBAA2069_c09340 or SGGBAA2069_c09350 or SGGBAA2069_c13060

5. Protein-N(pai)-phosphohistidine:sugar N(pai)-phosphotransferase (MNXR35750_i), EC 2.7.1.69
   2 H(+) + Protein histidine + D-sorbitol-6-phosphate ⇌ D-mannitol + Protein N(pi)-phospho-L-histidine  (intracellular)
   Genes: SGGBAA2069_c09680 or SGGBAA2069_c09700

6. Protein-N(pai)-phosphohistidine:sugar N(pai)-phosphotransferase (MNXR15097_i), EC 2.7.1.69
   2 H(+) + D-mannopyranose 6-phosphate(2-) + Protein histidine ⇌ D-mannopyranose + Protein N(pi)-phospho-L-histidine  (intracellular)
   Genes: SGGBAA2069_c01350 or SGGBAA2069_c01360 or SGGBAA2069_c03370 or SGGBAA2069_c03380 or SGGBAA2069_c03390

7. beta-D-mannan hydrolases (MNXR14782_i), EC 3.2.1.25, 3.2.1.78
   H2O + 1,4-beta-D-Mannan ⇌ D-mannopyranose  (intracellular)
   Genes: SGGBAA2069_c01800

8. ATP:D-mannose 6-phosphotransferase (MNXR2949_i), EC 2.7.1.1, 2.7.1.7
   H(+) + D-mannopyranose 6-phosphate(2-) + ADP ⇌ D-mannopyranose + ATP  (intracellular)
   Genes: SGGBAA2069_c01350 or SGGBAA2069_c01360 or SGGBAA2069_c03370 or SGGBAA2069_c03380 or SGGBAA2069_c03390

9. ATP:D-fructose 6-phosphotransferase (MNXR35952_i), EC 2.7.1.1, 2.7.1.4
   H(+) + ADP + beta-D-fructofuranose 6-phosphate(2-) ⇌ beta-D-fructofuranose + ATP  (intracellular)
   Genes: SGGBAA2069_c18450

10. beta-D-Fructan fructohydrolase (MNXR59202_i), EC 3.2.1.80
   fructan + H2O ⇌ fructan + beta-D-fructofuranose  (intracellular)
   Genes: SGGBAA2069_c01280

11. ATP:D-fructose 1-phosphotransferase (MNXR20480_i), EC 2.7.1.3
   H(+) + ADP + D-fructofuranose 1-phosphate(2-) ⇌ beta-D-fructofuranose + ATP  (intracellular)
   Genes: SGGBAA2069_c03870 or SGGBAA2069_c03880 or SGGBAA2069_c03890 or SGGBAA2069_c09330 or SGGBAA2069_c09340 or SGGBAA2069_c09350 or SGGBAA2069_c13060

12. ATP:D-fructose-1-phosphate 6-phosphotransferase (MNXR2301_i), EC 2.7.1.56
   H(+) + D-fructofuranose 1,6-bisphosphate(4-) + ADP ⇌ ATP + D-fructofuranose 1-phosphate(2-)  (intracellular)
   Genes: SGGBAA2069_c13070

13. ATP:D-fructose-6-phosphate 1-phosphotransferase (MNXR39694_i), EC 2.7.1.11
   H(+) + D-fructofuranose 1,6-bisphosphate(4-) + ADP ⇌ ATP + beta-D-fructofuranose 6-phosphate(2-)  (intracellular)
   Genes: SGGBAA2069_c09640

14. D-Mannitol-1-phosphate:NAD+ 5-oxidoreductase (MNXR35749_i), EC 1.1.1.140, 1.1.1.17
   H(+) + NADH(2-) + beta-D-fructofuranose 6-phosphate(2-) ⇌ NAD(+) + D-sorbitol-6-phosphate  (intracellular)
   Genes: SGGBAA2069_c09710

15. D-mannose-6-phosphate aldose-ketose-isomerase (MNXR35641_i), EC 5.3.1.8
   beta-D-fructofuranose 6-phosphate(2-) ⇌ D-mannopyranose 6-phosphate(2-)  (intracellular)
   Genes: SGGBAA2069_c01760

16. D-Fructose-1,6-bisphosphate 1-phosphohydrolase (MNXR39683_i), EC 3.1.3.11
   H2O + D-fructofuranose 1,6-bisphosphate(4-) ⇌ beta-D-fructofuranose 6-phosphate(2-) + phosphate  (intracellular)
   Genes: SGGBAA2069_c09640

17. diphosphate:D-fructose-6-phosphate 1-phosphotransferase (MNXR39690_i), EC 2.7.1.90
   H(+) + D-fructofuranose 1,6-bisphosphate(4-) + phosphate ⇌ diphosphate(3-) + beta-D-fructofuranose 6-phosphate(2-)  (intracellular)
   Genes: SGGBAA2069_c09640

18. R03234 (MNXR59462_i), EC 1.1.1.-
   H(+) + NADPH + L-sorbose 1-phosphate ⇌ D-glucitol 6-phosphate + NADP(+)  (intracellular)
   Genes: SGGBAA2069_c21270